Gut microbiome atlas model msp_1182: Lysine degradation
Organism: Verrucomicrobia bacterium CIM:MAG 792 1 (metagenomic species pangenome msp_1182)
4 reactions.
The model file names no subsystems; reactions are grouped by the subsystem or pathway that their identifiers have in BiGG, VMH, KEGG or MetaCyc, so a group may be only a fragment of its pathway.

- L-Lysine + H+ => CO2 + Cadaverine in the cytosol. L-Lysine carboxy-lyase (EC 4.1.1.18), no gene assigned.
- NADH + H+ + Crotonyl-CoA => NAD + Butyryl-CoA in the cytosol. Butanoyl-CoA:(acceptor) 2,3-oxidoreductase (EC 1.3.1.44, 1.3.99.2), no gene assigned.
- Glycine + 4-Trimethylammoniobutanal <=> 3-Hydroxy-N6,N6,N6-trimethyl-L-lysine in the cytosol. 5,10-Methylenetetrahydrofolate:glycine hydroxymethyltransferase (EC 2.1.2.1, 4.1.2.-), no gene assigned.
- UDP-galactose + 5-Hydroxylysine <=> UDP + Procollagen 5-(D-galactosyl)-L-lysine in the cytosol. UDPgalactose:procollagen-5-hydroxy-L-lysine D-galactosyltransferase (EC 2.4.1.50), no gene assigned.